Terpenoid backbone biosynthesis in an organism or community that the file does not name
Subsystem of iCTH728 (maranasgroup/iCTH669), a genome-scale metabolic model of an organism or community that the file does not name. It holds 3 reactions and 4 genes.
The model file names no subsystems; reactions are grouped by the subsystem or pathway that their identifiers have in BiGG, VMH, KEGG or MetaCyc, so a group may be only a fragment of its pathway.

reaction | equation | compartment | EC | gene rule | PMID
IPDOR: isopentenyl-diphosphate:NAD(P)+ oxidoreductase | 1 Hydroxy 2 methyl 2 butenyl 4 diphosphate c + 2 H plus c + NADPH_c => H2O_c + Isopentenyl diphosphate c + NADP_c | cytosol | 1.17.7.4 | CLO1313_RS15600_CDS_1 | -
HEPDPS: Heptaprenyl pyrophosphate synthase | Farnesyldiphosphate_c + 4 Isopentenyl diphosphate c => 4 H plus c + all trans Heptaprenyl diphosphate c + 4 PPi_c | cytosol | 2.5.1.30 | CLO1313_RS08450_CDS_1 or CLO1313_RS08455_CDS_1 | -
HMBDPO: 4-hydroxy-3-methylbut-2-en-1-yl-diphosphate:oxidized ferredoxin oxidoreductase | 2 C methyl D erythritol2 4 cyclodiphosphate c + 2 Reducedferredoxin_c + H plus c => 2 Oxidizedferredoxin_c + 1 Hydroxy 2 methyl 2 butenyl 4 diphosphate c + H2O_c | cytosol | 1.17.7.1 | CLO1313_RS06195_CDS_1 | -